Purine metabolism in Prevotella copri 1 (metagenomic species pangenome msp_0041)
Subsystem of Gut microbiome atlas model msp_0041, a genome-scale metabolic model of Prevotella copri 1 (metagenomic species pangenome msp_0041). It holds 76 reactions.
The model file names no subsystems; reactions are grouped by the subsystem or pathway that their identifiers have in BiGG, VMH, KEGG or MetaCyc, so a group may be only a fragment of its pathway.

- H2O + ATP → ADP + Phosphate + H+ in the cytosol. ATP phosphohydrolase (protein-secreting) (EC 3.6.1.3, 3.6.1.5, 3.6.1.8, 3.6.1.15, 3.6.3.1, 3.6.3.2, 3.6.3.3, 3.6.3.4, 3.6.3.5, 3.6.3.6, 3.6.3.7, 3.6.3.8, 3.6.3.9, 3.6.3.10, 3.6.3.11, 3.6.3.12, 3.6.3.14, 3.6.3.15, 3.6.3.16, 3.6.3.17, 3.6.3.18, 3.6.3.19, 3.6.3.20, 3.6.3.21, 3.6.3.22, 3.6.3.23, 3.6.3.24, 3.6.3.25, 3.6.3.26, 3.6.3.27, 3.6.3.28, 3.6.3.29, 3.6.3.30, 3.6.3.31, 3.6.3.32, 3.6.3.33, 3.6.3.34, 3.6.3.35, 3.6.3.36, 3.6.3.37, 3.6.3.38, 3.6.3.39, 3.6.3.40, 3.6.3.41, 3.6.3.42, 3.6.3.43, 3.6.3.44, 3.6.3.46, 3.6.3.47, 3.6.3.48, 3.6.3.49, 3.6.3.50, 3.6.3.51, 3.6.3.52, 3.6.3.53, 3.6.4.1, 3.6.4.2, 3.6.4.3, 3.6.4.4, 3.6.4.5, 3.6.4.6, 3.6.4.7, 3.6.4.8, 3.6.4.9, 3.6.4.10, 3.6.4.11, 3.6.1.-), no gene assigned.
- H2O + ATP → PPi + AMP in the cytosol. ATP pyrophosphohydrolase (EC 3.6.1.8), no gene assigned.
- ATP → PPi + cAMP in the cytosol. ATP pyrophosphate-lyase (cyclizing) (EC 4.6.1.1), no gene assigned.
- H2O + cAMP → AMP in the cytosol. Adenosine 3',5'-phosphate 5'-nucleotidohydrolase (EC 3.1.4.17), no gene assigned.
- ATP + AMP ⇌ 2 ADP in the cytosol. ATP:AMP phosphotransferase (EC 2.7.4.3), no gene assigned.
- ATP + CO2 + NH3 ⇌ ADP + H+ + Carbamoylphosphate in the cytosol. ATP:carbamate phosphotransferase (EC 2.7.2.2), no gene assigned.
- H2O + AMP ⇌ ribose-5-phosphate + Adenine in the cytosol. AMP phosphoribohydrolase (EC 3.2.2.4), no gene assigned.
- PRPP + Adenine → PPi + AMP in the cytosol. AMP:pyrophosphate phosphoribosyltransferase (EC 2.4.2.7, 2.4.2.8), no gene assigned.
- H2O + H+ + Adenine → NH3 + HYXN in the cytosol. Adenine aminohydrolase (EC 3.5.4.2), no gene assigned.
- PRPP + HYXN → PPi + IMP in the cytosol. IMP:pyrophosphate phosphoribosyltransferase (EC 2.4.2.8), no gene assigned.
- H2O + IMP → Phosphate + H+ + Inosine in the cytosol. Inosine 5'-monophosphate phosphohydrolase (EC 3.1.3.5, 3.1.3.5), no gene assigned.
- Phosphate + H+ + Inosine ⇌ HYXN + Ribose 1-phosphate in the cytosol. inosine:orthophosphate ribosyltransferase (EC 2.4.2.1, 2.4.2.15), no gene assigned.
- H2O + NAD + HYXN ⇌ NADH + H+ + XAN in the cytosol. Xanthine:NAD+ oxidoreductase (EC 1.17.1.4, 1.1.1.204), no gene assigned.
- H2O + NAD + XAN → NADH + H+ + Urate in the cytosol. xanthine:NAD+ oxidoreductase (EC 1.17.1.4, 1.1.1.204), no gene assigned.
- PRPP + XAN → PPi + XMP in the cytosol. XMP:pyrophosphate phosphoribosyltransferase (EC 2.4.2.22, 2.4.2.8), no gene assigned.
- H2O + NAD + IMP ⇌ NADH + H+ + XMP in the cytosol. IMP:NAD+ oxidoreductase (EC 1.1.1.205), no gene assigned.
- ATP + NH3 + XMP ⇌ PPi + AMP + H+ + GMP in the cytosol. Xanthosine-5'-phosphate:ammonia ligase (AMP-forming) (EC 6.3.4.1, 6.3.5.2), no gene assigned.
- ATP + GMP ⇌ ADP + GDP in the cytosol. ATP:(d)GMP phosphotransferase (EC 2.7.4.8), no gene assigned.
- H2O + GMP → Phosphate + H+ + Guanosine in the cytosol. Guanosine 5'-monophosphate phosphohydrolase (EC 3.1.3.5, 3.1.3.5), no gene assigned.
- Phosphate + H+ + Guanosine ⇌ Guanine + Ribose 1-phosphate in the cytosol. guanosine:orthophosphate ribosyltransferase (EC 2.4.2.1, 2.4.2.15), no gene assigned.
- PRPP + Guanine → PPi + GMP in the cytosol. GMP:pyrophosphate phosphoribosyltransferase (EC 2.4.2.7, 2.4.2.8, 2.4.2.22), no gene assigned.
- H2O + H+ + Guanine → NH3 + XAN in the cytosol. Guanine aminohydrolase (EC 3.5.4.3), no gene assigned.
- Phosphate + H+ + Xanthosine ⇌ XAN + Ribose 1-phosphate in the cytosol. Xanthosine:orthophosphate ribosyltransferase (EC 2.4.2.1), no gene assigned.
- Phosphate + H+ + Adenosine ⇌ Adenine + Ribose 1-phosphate in the cytosol. Adenosine:orthophosphate ribosyltransferase (EC 2.4.2.1), no gene assigned.
- Phosphate + H+ + Deoxyadenosine ⇌ Adenine + deoxyribose-1-phosphate in the cytosol. Deoxyadenosine:orthophosphate ribosyltransferase (EC 2.4.2.1, 2.4.2.4), no gene assigned.
- Phosphate + H+ + Deoxyguanosine ⇌ Guanine + deoxyribose-1-phosphate in the cytosol. Deoxyguanosine:orthophosphate ribosyltransferase (EC 2.4.2.1, 2.4.2.4), no gene assigned.
- Phosphate + H+ + Deoxyinosine ⇌ HYXN + deoxyribose-1-phosphate in the cytosol. Deoxyinosine:orthophosphate ribosyltransferase (EC 2.4.2.1, 2.4.2.4), no gene assigned.
- H2O + ATP + L-Glutamine + XMP → PPi + AMP + L-Glutamate + H+ + GMP in the cytosol. Xanthosine-5'-phosphate:L-glutamine amido-ligase (AMP-forming) (EC 6.3.5.2), no gene assigned.
- H2O + XMP → Phosphate + H+ + Xanthosine in the cytosol. Xanthosine 5'-phosphate phosphohydrolase (EC 3.1.3.5, 3.1.3.5), no gene assigned.
- H2O + IMP ⇌ FAICAR in the cytosol. IMP 1,2-hydrolase (decyclizing) (EC 3.5.4.10), no gene assigned.
- GTP + L-Aspartate + IMP ⇌ Phosphate + GDP + 2 H+ + Adenylosuccinate in the cytosol. IMP:L-aspartate ligase (GDP-forming) (EC 6.3.4.4), no gene assigned.
- Adenylosuccinate ⇌ AMP + Fumarate in the cytosol. N6-(1,2-Dicarboxyethyl)AMP AMP-lyase (EC 4.3.2.2), no gene assigned.
- SAICAR ⇌ Fumarate + AICAR in the cytosol. 1-(5'-Phosphoribosyl)-5-amino-4-(N-succinocarboxamide)-imidazole (EC 4.3.2.2), no gene assigned.
- 10-Formyltetrahydrofolate + AICAR → Tetrahydrofolate + FAICAR in the cytosol. 10-Formyltetrahydrofolate:5'-phosphoribosyl-5-amino-4- (EC 2.1.2.3), no gene assigned.
- H2O + AMP → Phosphate + H+ + Adenosine in the cytosol. Adenosine 5'-monophosphate phosphohydrolase (EC 3.1.3.5, 3.1.3.5), no gene assigned.
- ATP + Adenosine → ADP + AMP in the cytosol. ATP:adenosine 5'-phosphotransferase (EC 2.7.1.20, 2.7.1.74), no gene assigned.
- ATP + GDP ⇌ ADP + GTP in the cytosol. ATP:nucleoside-diphosphate phosphatransferase (EC 2.7.4.6), no gene assigned.
- ATP + NDP ⇌ ADP + NTP in the cytosol. ATP:nucleoside-diphosphate phosphatransferase (EC 2.7.4.6), no gene assigned.
- H2O + GTP → PPi + GMP in the cytosol. Guanosine 5'-triphosphate pyrophosphohydrolase (EC 3.6.1.8, 3.6.1.19), no gene assigned.
- ATP + GTP → AMP + Guanosine 5'-triphosphate,3'-diphosphate in the cytosol. ATP:GTP 3'-pyrophosphotransferase (EC 2.7.6.5), no gene assigned.
- H2O + Guanosine 5'-triphosphate,3'-diphosphate → Phosphate + H+ + Guanosine 3',5'-bis(diphosphate) in the cytosol. Guanosine 3'-diphosphate 5'-triphosphate 5'-phosphohydrolase (EC 3.6.1.11, 3.6.1.40), no gene assigned.
- H2O + Guanosine 3',5'-bis(diphosphate) → PPi + GDP in the cytosol. Guanosine-3',5'-bis(diphosphate) 3'-pyrophosphohydrolase (EC 3.1.7.2), no gene assigned.
- GDP + Phosphoenolpyruvate → Pyruvate + GTP in the cytosol. GTP:pyruvate O2-phosphotransferase (EC 2.7.1.40), no gene assigned.
- GTP → PPi + cGMP in the cytosol. GTP pyrophosphate-lyase (cyclizing) (EC 4.6.1.1, 4.6.1.2), no gene assigned.
- ATP + IDP ⇌ ADP + ITP in the cytosol. ATP:nucleoside-diphosphate phosphatransferase (EC 2.7.4.6), no gene assigned.
- H2O + ITP → PPi + IMP in the cytosol. Inosine 5'-triphosphate pyrophosphohydrolase (EC 3.6.1.8, 3.6.1.19), no gene assigned.
- H2O + ADPribose → AMP + ribose-5-phosphate in the cytosol. ADPribose ribophosphohydrolase (EC 3.6.1.13), no gene assigned.
- H2O + L-Glutamine + PRPP → PPi + L-Glutamate + 5-Phosphoribosylamine in the cytosol. 5-Phosphoribosylamine:pyrophosphate phosphoribosyltransferase (EC 2.4.2.14), no gene assigned.
- ATP + Glycine + 5-Phosphoribosylamine → ADP + Phosphate + H+ + GAR in the cytosol. 5-Phospho-D-ribosylamine:glycine ligase (ADP-forming) (EC 6.3.4.13), no gene assigned.
- 10-Formyltetrahydrofolate + GAR → H+ + Tetrahydrofolate + N-Formyl-GAR in the cytosol. 10-Formyltetrahydrofolate:5'-phosphoribosylglycinamide (EC 2.1.2.2), no gene assigned.
- H2O + ATP + L-Glutamine + N-Formyl-GAR → ADP + Phosphate + L-Glutamate + H+ + 5'-Phosphoribosylformylglycinamidine in the cytosol. 5'-Phosphoribosylformylglycinamide:L-glutamine amido-ligase (EC 6.3.5.3), no gene assigned.
- ATP + 5'-Phosphoribosylformylglycinamidine ⇌ ADP + Phosphate + H+ + AIR in the cytosol. 2-(Formamido)-N1-(5-phosphoribosyl)acetamidine cyclo-ligase (EC 6.3.3.1), no gene assigned.
- H2O + XTP → PPi + XMP in the cytosol. XTP pyrophosphohydrolase (EC 3.6.1.19), no gene assigned.
- ATP + dIDP ⇌ ADP + dITP in the cytosol. ATP:nucleoside-diphosphate phosphatransferase (EC 2.7.4.6), no gene assigned.
- H2O + dITP → PPi + dIMP in the cytosol. 2'-Deoxyinosine-5'-triphosphate pyrophosphohydrolase (EC 3.6.1.19), no gene assigned.
- H2O + 2',3'-Cyclic AMP → 3'-AMP in the cytosol. 2',3'-Cyclic AMP 3'-nucleotidohydrolase (EC 3.1.4.16), no gene assigned.
- H2O + 3'-AMP → Phosphate + H+ + Adenosine in the cytosol. 3'-Adenosine monophosphate phosphohydrolase (EC 3.1.3.6), no gene assigned.
- PRPP + 5-Amino-4-imidazolecarboxyamide → PPi + AICAR in the cytosol. 1-(5'-Phosphoribosyl)-5-amino-4-imidazolecarboxamide:pyrophosphate (EC 2.4.2.7), no gene assigned.
- ATP + L-Aspartate + 5'-Phosphoribosyl-4-carboxy-5-aminoimidazole → ADP + Phosphate + 2 H+ + SAICAR in the cytosol. 1-(5-Phosphoribosyl)-5-amino-4-carboxyimidazole:L-aspartate ligase (EC 6.3.2.6), no gene assigned.
- H2O + 2',3'-Cyclic GMP → Gp in the cytosol. 2',3'-Cyclic GMP 3'-nucleotidohydrolase (EC 3.1.4.16), no gene assigned.
- H2O + Gp → Phosphate + H+ + Guanosine in the cytosol. Guanosine 3'-phosphate phosphohydrolase (EC 3.1.3.6), no gene assigned.
- 5'-Phosphoribosyl-4-carboxy-5-aminoimidazole → H+ + 5-phosphoribosyl-5-carboxyaminoimidazole in the cytosol. 5-carboxyamino-1-(5-phospho-D-ribosyl)imidazole carboxymutase (EC 5.4.99.18), no gene assigned.
- GDP + trdrd → H2O + dGDP + trdox in the cytosol. Ribonucleotide reductase: GDP (EC 1.17.4.1), no gene assigned.
- ATP + dGDP ⇌ ADP + dGTP in the cytosol. ATP:nucleoside-diphosphate phosphatransferase (EC 2.7.4.6), no gene assigned.
- H2O + dGTP → PPi + dGMP in the cytosol. 2'-Deoxyguanosine 5'-triphosphate pyrophosphohydrolase (EC 3.6.1.19), no gene assigned.
- H2O + dGMP → Phosphate + H+ + Deoxyguanosine in the cytosol. 2'-Deoxyguanosine 5'-monophosphate phosphohydrolase (EC 3.1.3.5, 3.1.3.5), no gene assigned.
- H+ + Deoxyguanosine + Triphosphate → H2O + dGTP in the cytosol. dGTP triphosphohydrolase (EC 3.1.5.1), no gene assigned.
- ATP + dGMP ⇌ ADP + dGDP in the cytosol. ATP:(d)GMP phosphotransferase (EC 2.7.4.12, 2.7.4.8), no gene assigned.
- Phosphoenolpyruvate + dGDP → Pyruvate + dGTP in the cytosol. dATP:pyruvate O2-phosphotransferase (EC 2.7.1.40), no gene assigned.
- GTP + trdrd → H2O + dGTP + trdox in the cytosol. Ribonucleotide reductase: GTP (EC 1.17.4.2), no gene assigned.
- H2O + 3-phosphoadenylylsulfate → Adenosine 3-5-bisphosphate + Sulfate + H+ in the cytosol. 3'-Phosphoadenylylsulfate nucleotidohydrolase (EC 3.6.1.9, 3.6.2.2), no gene assigned.
- ATP + Sulfate + H+ → PPi + APS in the cytosol. ATP:sulfate adenylyltransferase (EC 2.7.7.4), no gene assigned.
- ATP + APS → ADP + 3-phosphoadenylylsulfate in the cytosol. ATP:adenylylsulfate 3'-phosphotransferase (EC 2.7.1.25), no gene assigned.
- Ureidoglycolate → Glyoxalate + Urea in the cytosol. (-)-Ureidoglycolate urea-lyase (EC 4.3.2.3), no gene assigned.
- NADH + H+ + Oxalurate → NAD + Ureidoglycolate in the cytosol. (S)-Ureidoglycolate:NAD+ oxidoreductase (EC 1.1.1.154), no gene assigned.
- NADP + Ureidoglycolate ⇌ NADPH + H+ + Oxalurate in the cytosol. (S)-Ureidoglycolate:NADP+ oxidoreductase (EC 1.1.1.154), no gene assigned.